1739529.0 (lanl/friendlyNets): Pyruvate metabolism
Organism: Porphyromonas sp. HMSC077F02
3 reactions and 3 genes.
The model file names no subsystems; reactions are grouped by the subsystem or pathway that their identifiers have in BiGG, VMH, KEGG or MetaCyc, so a group may be only a fragment of its pathway.

1. (S)-Malate:NADP+ oxidoreductase(oxaloacetate-decarboxylating), EC 1.1.1.40
   NADP + L-Malate => NADPH + CO2 + Pyruvate  (cytosol)
   Genes: WP_070706600.1

2. ATP:pyruvate,phosphate phosphotransferase, EC 2.7.9.1
   ATP + Phosphate + Pyruvate => PPi + AMP + Phosphoenolpyruvate + 2 H+  (cytosol)
   Genes: WP_070708272.1

3. (R)-S-Lactoylglutathione methylglyoxal-lyase (isomerizing), EC 4.4.1.5
   (R)-S-Lactoylglutathione <=> GSH + 2-Oxopropanal  (cytosol)
   Genes: WP_026161600.1